Pathway: Nucleotide metabolism - Chryseobacterium daecheongense
KEGG pathway cdae01232
Organism: Chryseobacterium daecheongense (Prokaryotes > Bacteria > Bacteroidota > Chryseobacterium)
Derived from the reference map by orthology, which does not show that the pathway is active here.
Class: Pathway map

Deoxyribonucleotide biosynthesis, ADP/GDP/CDP/UDP => dATP/dGTP/dCTP/dUTP (module M00053, complete in this genome):
(1) ADP => dADP. dADP + Thioredoxin disulfide + H2O <=> Thioredoxin + ADP (R02017, EC 1.17.4.1). Catalysed by ribonucleoside-diphosphate reductase alpha chain: MUU74_09230; ribonucleoside-diphosphate reductase beta chain: MUU74_09240.
(2) dADP <=> dATP. ATP + dADP <=> ADP + dATP (R01137, EC 2.7.4.6). Catalysed by nucleoside-diphosphate kinase: MUU74_14790.
(3) New starting compound: GDP => dGDP. dGDP + Thioredoxin disulfide + H2O <=> GDP + Thioredoxin (R02019, EC 1.17.4.1). Catalysed by ribonucleoside-diphosphate reductase alpha chain: MUU74_09230; ribonucleoside-diphosphate reductase beta chain: MUU74_09240.
(4) dGDP <=> dGTP. ATP + dGDP <=> ADP + dGTP (R01857, EC 2.7.4.6). Catalysed by nucleoside-diphosphate kinase: MUU74_14790.
(5) New starting compound: CDP => dCDP. dCDP + Thioredoxin disulfide + H2O <=> Thioredoxin + CDP (R02024, EC 1.17.4.1). Catalysed by ribonucleoside-diphosphate reductase alpha chain: MUU74_09230; ribonucleoside-diphosphate reductase beta chain: MUU74_09240.
(6) dCDP <=> dCTP. ATP + dCDP <=> ADP + dCTP (R02326, EC 2.7.4.6). Catalysed by nucleoside-diphosphate kinase: MUU74_14790.
(7) New starting compound: UDP <=> dUDP. dUDP + Thioredoxin disulfide + H2O <=> Thioredoxin + UDP (R02018, EC 1.17.4.1). Catalysed by ribonucleoside-diphosphate reductase alpha chain: MUU74_09230; ribonucleoside-diphosphate reductase beta chain: MUU74_09240.
(8) dUDP <=> dUTP. ATP + dUDP <=> ADP + dUTP (R02331, EC 2.7.4.6). Catalysed by nucleoside-diphosphate kinase: MUU74_14790.

Guanine ribonucleotide biosynthesis, IMP => GDP,GTP (module M00050, complete in this genome):
(1) IMP => Xanthosine 5'-phosphate. IMP + NAD+ + H2O <=> Xanthosine 5'-phosphate + NADH + H+ (R01130, EC 1.1.1.205). Catalysed by IMP dehydrogenase: guaB (MUU74_06845).
(2) Xanthosine 5'-phosphate => GMP. ATP + Xanthosine 5'-phosphate + Ammonia <=> AMP + Diphosphate + GMP (R01230, EC 6.3.5.2). Catalysed by GMP synthase (glutamine-hydrolysing): guaA (MUU74_15595). Alternatively: ATP + Xanthosine 5'-phosphate + L-Glutamine + H2O <=> AMP + Diphosphate + GMP + L-Glutamate (R01231, EC 6.3.5.2). Catalysed by GMP synthase (glutamine-hydrolysing): guaA.
(3) GMP <=> GDP. ATP + GMP <=> ADP + GDP (R00332, EC 2.7.4.8). Catalysed by guanylate kinase: gmk (MUU74_08500).
(4) GDP <=> GTP. ATP + GDP <=> ADP + GTP (R00330, EC 2.7.4.6). Catalysed by nucleoside-diphosphate kinase: MUU74_14790.

Pyrimidine ribonucleotide biosynthesis, UMP => UDP/UTP,CDP/CTP (module M00052, complete in this genome):
(1) UMP <=> UDP. ATP + UMP <=> ADP + UDP (R00158, EC 2.7.4.22). Catalysed by uridylate kinase: pyrH (MUU74_14120).
(2) UDP <=> UTP. ATP + UDP <=> ADP + UTP (R00156, EC 2.7.4.6). Catalysed by nucleoside-diphosphate kinase: MUU74_14790.
(3) UTP => CTP. ATP + UTP + Ammonia <=> ADP + Orthophosphate + CTP (R00571, EC 6.3.4.2). Catalysed by CTP synthase: MUU74_07915. Alternatively: ATP + UTP + L-Glutamine + H2O <=> ADP + Orthophosphate + CTP + L-Glutamate (R00573, EC 6.3.4.2). Catalysed by CTP synthase: MUU74_07915.
(4) CTP <=> CDP. ATP + CDP <=> ADP + CTP (R00570, EC 2.7.4.6). Catalysed by nucleoside-diphosphate kinase: MUU74_14790.

Adenine ribonucleotide biosynthesis, IMP => ADP,ATP (module M00049, complete in this genome):
(1) IMP => N6-(1,2-Dicarboxyethyl)-AMP. GTP + IMP + L-Aspartate <=> GDP + Orthophosphate + N6-(1,2-Dicarboxyethyl)-AMP (R01135, EC 6.3.4.4). Catalysed by adenylosuccinate synthase: MUU74_00160.
(2) N6-(1,2-Dicarboxyethyl)-AMP => AMP. N6-(1,2-Dicarboxyethyl)-AMP <=> Fumarate + AMP (R01083, EC 4.3.2.2). Catalysed by adenylosuccinate lyase: purB (MUU74_11510).
(3) AMP <=> ADP. ATP + AMP <=> 2 ADP (R00127, EC 2.7.4.3). Catalysed by adenylate kinase: MUU74_00180.
(4) ADP <=> ATP. ATP + NDP <=> ADP + Nucleoside triphosphate (R00331, EC 2.7.4.6). Catalysed by nucleoside-diphosphate kinase: MUU74_14790.

Guanine ribonucleotide degradation, GMP => Urate (module M00959, partly present):
(1) GMP => Guanosine. GMP + H2O <=> Guanosine + Orthophosphate (R01227, EC 3.1.3.5). Catalysed by 5'-nucleotidase: MUU74_01395; 5'/3'-nucleotidase: surE (MUU74_05050).
(2) Guanosine <=> Guanine. Guanosine + Orthophosphate <=> Guanine + alpha-D-Ribose 1-phosphate (R02147, EC 2.4.2.1). Catalysed by purine-nucleoside phosphorylase: deoD (MUU74_01610).
(3) Guanine => Xanthine. Reaction R01676. No gene is listed for this step.
(4) Xanthine => Urate. Reaction R02103 or R02107. No gene is listed for this step.

Further reactions:
  dTDP <=> dTTP. ATP + dTDP <=> ADP + dTTP (R02093, EC 2.7.4.6). Catalysed by nucleoside-diphosphate kinase: MUU74_14790.
  IMP => Inosine. IMP + H2O <=> Inosine + Orthophosphate (R01126, EC 3.1.3.5). Catalysed by 5'-nucleotidase: MUU74_01395; 5'/3'-nucleotidase: surE.
  AMP => Adenosine. AMP + H2O <=> Adenosine + Orthophosphate (R00183, EC 3.1.3.5). Catalysed by 5'-nucleotidase: MUU74_01395; 5'/3'-nucleotidase: surE.
  Inosine <=> Hypoxanthine. Inosine + Orthophosphate <=> Hypoxanthine + alpha-D-Ribose 1-phosphate (R01863, EC 2.4.2.1). Catalysed by purine-nucleoside phosphorylase: deoD.
  Adenine <=> AMP. AMP + Diphosphate <=> Adenine + 5-Phospho-alpha-D-ribose 1-diphosphate (R00190, EC 2.4.2.7). Catalysed by adenine phosphoribosyltransferase: MUU74_04410.
  Hypoxanthine => IMP. IMP + Diphosphate <=> Hypoxanthine + 5-Phospho-alpha-D-ribose 1-diphosphate (R01132, EC 2.4.2.8). Catalysed by hypoxanthine phosphoribosyltransferase: MUU74_00175.
  GMP => IMP. IMP + Ammonia + NADP+ <=> GMP + NADPH + H+ (R01134, EC 1.7.1.7). Catalysed by GMP reductase: MUU74_05075.
  dGTP => Deoxyguanosine. dGTP + H2O <=> Deoxyguanosine + Triphosphate (R01856, EC 3.1.5.1). Catalysed by dGTPase: MUU74_11875.
  dGMP => Deoxyguanosine. dGMP + H2O <=> Deoxyguanosine + Orthophosphate (R01968, EC 3.1.3.5). Catalysed by 5'-nucleotidase: MUU74_01395; 5'/3'-nucleotidase: surE.
  Deoxyguanosine <=> Guanine. Deoxyguanosine + Orthophosphate <=> Guanine + 2-Deoxy-D-ribose 1-phosphate (R01969, EC 2.4.2.1). Catalysed by purine-nucleoside phosphorylase: deoD.
  Guanine => GMP. GMP + Diphosphate <=> Guanine + 5-Phospho-alpha-D-ribose 1-diphosphate (R01229, EC 2.4.2.8). Catalysed by hypoxanthine phosphoribosyltransferase: MUU74_00175.
  dGMP <=> dGDP. ATP + dGMP <=> ADP + dGDP (R02090, EC 2.7.4.8). Catalysed by guanylate kinase: gmk.
  Uracil => UMP. UMP + Diphosphate <=> Uracil + 5-Phospho-alpha-D-ribose 1-diphosphate (R00966, EC 2.4.2.9). Catalysed by uracil phosphoribosyltransferase: upp (MUU74_08790).
  UMP => Uridine. UMP + H2O <=> Uridine + Orthophosphate (R00963, EC 3.1.3.5). Catalysed by 5'-nucleotidase: MUU74_01395; 5'/3'-nucleotidase: surE.
  Uridine => UMP. ATP + Uridine <=> ADP + UMP (R00964, EC 2.7.1.48). Catalysed by uridine kinase: udk (MUU74_12860).
  Uridine => UMP. GTP + Uridine <=> GDP + UMP (R00968, EC 2.7.1.48). Catalysed by uridine kinase: udk.
  Uridine <=> Uracil. Uridine + Orthophosphate <=> Uracil + alpha-D-Ribose 1-phosphate (R01876, EC 2.4.2.3). Catalysed by uridine phosphorylase: MUU74_14545.
  CMP => Cytidine. CMP + H2O <=> Cytidine + Orthophosphate (R00511, EC 3.1.3.5). Catalysed by 5'-nucleotidase: MUU74_01395; 5'/3'-nucleotidase: surE.
  Cytidine => CMP. ATP + Cytidine <=> ADP + CMP (R00513, EC 2.7.1.48). Catalysed by uridine kinase: udk.
  CMP <=> CDP. ATP + CMP <=> ADP + CDP (R00512, EC 2.7.4.25). Catalysed by CMP/dCMP kinase: cmk (MUU74_14130).
  Cytidine => CMP. GTP + Cytidine <=> GDP + CMP (R00517, EC 2.7.1.48). Catalysed by uridine kinase: udk.
  Cytidine => Uridine. Cytidine + H2O <=> Uridine + Ammonia (R01878, EC 3.5.4.5). Catalysed by cytidine deaminase: cdd (MUU74_09960).
  dCMP => dUMP. dCMP + H2O <=> dUMP + Ammonia (R01663, EC 3.5.4.12). Catalysed by dCMP deaminase: MUU74_06380.
  dUMP => Deoxyuridine. dUMP + H2O <=> Deoxyuridine + Orthophosphate (R02102, EC 3.1.3.5). Catalysed by 5'-nucleotidase: MUU74_01395; 5'/3'-nucleotidase: surE.
  Deoxyuridine => dUMP. ATP + Deoxyuridine <=> ADP + dUMP (R02099, EC 2.7.1.21). Catalysed by thymidine kinase: MUU74_05095.
  dCMP => Deoxycytidine. dCMP + H2O <=> Deoxycytidine + Orthophosphate (R01664, EC 3.1.3.5). Catalysed by 5'-nucleotidase: MUU74_01395; 5'/3'-nucleotidase: surE.
  Deoxycytidine => dCMP. ATP + Deoxycytidine <=> ADP + dCMP (R01666, EC 2.7.1.74). Catalysed by deoxyadenosine/deoxycytidine kinase: MUU74_11455.
  dCMP <=> dCDP. ATP + dCMP <=> ADP + dCDP (R01665, EC 2.7.4.25). Catalysed by CMP/dCMP kinase: cmk.
  Deoxycytidine => Deoxyuridine. Deoxycytidine + H2O <=> Deoxyuridine + Ammonia (R02485, EC 3.5.4.5). Catalysed by cytidine deaminase: cdd.
  dTMP => Thymidine. dTMP + H2O <=> Thymidine + Orthophosphate (R01569, EC 3.1.3.5). Catalysed by 5'-nucleotidase: MUU74_01395; 5'/3'-nucleotidase: surE.
  Thymidine => dTMP. ATP + Thymidine <=> ADP + dTMP (R01567, EC 2.7.1.21). Catalysed by thymidine kinase: MUU74_05095.
  dTTP => dTMP. dTTP + H2O <=> dTMP + Diphosphate (R11323, EC 3.6.1.-). Catalysed by nucleoside triphosphate pyrophosphatase: MUU74_05175.
  Adenosine <=> Adenine. Adenosine + Orthophosphate <=> Adenine + alpha-D-Ribose 1-phosphate (R01561, EC 2.4.2.1). Catalysed by purine-nucleoside phosphorylase: deoD.
  Xanthine => Xanthosine 5'-phosphate. Xanthosine 5'-phosphate + Diphosphate <=> Xanthine + 5-Phospho-alpha-D-ribose 1-diphosphate (R02142, EC 2.4.2.8). Catalysed by hypoxanthine phosphoribosyltransferase: MUU74_00175.
  Xanthosine 5'-phosphate => Xanthosine. Xanthosine 5'-phosphate + H2O <=> Xanthosine + Orthophosphate (R02719, EC 3.1.3.5). Catalysed by 5'-nucleotidase: MUU74_01395; 5'/3'-nucleotidase: surE.
  Xanthosine <=> Xanthine. Xanthosine + Orthophosphate <=> Xanthine + alpha-D-Ribose 1-phosphate (R02297, EC 2.4.2.1). Catalysed by purine-nucleoside phosphorylase: deoD.
  ATP => dATP. ATP + Formate <=> dATP + CO2 + H2O (R11634, EC 1.1.98.6). Catalysed by ribonucleoside-triphosphate reductase (formate): nrdD (MUU74_17580).
  GTP => dGTP. GTP + Formate <=> dGTP + CO2 + H2O (R11633, EC 1.1.98.6). Catalysed by ribonucleoside-triphosphate reductase (formate): nrdD.
  UTP => UMP. UTP + H2O <=> UMP + Diphosphate (R00662, EC 3.6.1.-). Catalysed by nucleoside triphosphate pyrophosphatase: MUU74_05175.
  UTP => dUTP. UTP + Formate <=> dUTP + CO2 + H2O (R11635, EC 1.1.98.6). Catalysed by ribonucleoside-triphosphate reductase (formate): nrdD.
  CTP => CMP. CTP + H2O <=> CMP + Diphosphate (R00515, EC 3.6.1.-). Catalysed by nucleoside triphosphate pyrophosphatase: MUU74_05175.
  CTP => dCTP. CTP + Formate <=> dCTP + CO2 + H2O (R11636, EC 1.1.98.6). Catalysed by ribonucleoside-triphosphate reductase (formate): nrdD.
  XTP => Xanthosine 5'-phosphate. XTP + H2O <=> Xanthosine 5'-phosphate + Diphosphate (R02720, EC 3.6.1.66). Catalysed by XTP/dITP diphosphohydrolase: rdgB (MUU74_16480).
  dIDP <=> dITP. ATP + dIDP <=> ADP + dITP (R03530, EC 2.7.4.6). Catalysed by nucleoside-diphosphate kinase: MUU74_14790.
  dITP => 2'-Deoxyinosine 5'-phosphate. dITP + H2O <=> 2'-Deoxyinosine 5'-phosphate + Diphosphate (R03531, EC 3.6.1.66). Catalysed by XTP/dITP diphosphohydrolase: rdgB.
  2'-Deoxyinosine 5'-phosphate => Deoxyinosine. 2'-Deoxyinosine 5'-phosphate + H2O <=> Deoxyinosine + Orthophosphate (R12958, EC 3.1.3.5). Catalysed by 5'-nucleotidase: MUU74_01395; 5'/3'-nucleotidase: surE.
  Deoxyinosine <=> Hypoxanthine. Deoxyinosine + Orthophosphate <=> Hypoxanthine + 2-Deoxy-D-ribose 1-phosphate (R02748, EC 2.4.2.1). Catalysed by purine-nucleoside phosphorylase: deoD.
  IDP <=> ITP. ATP + IDP <=> ADP + ITP (R00722, EC 2.7.4.6). Catalysed by nucleoside-diphosphate kinase: MUU74_14790.
  dAMP <=> dADP. ATP + dAMP <=> ADP + dADP (R01547, EC 2.7.4.3). Catalysed by adenylate kinase: MUU74_00180.
  dAMP => Deoxyadenosine. dAMP + H2O <=> Deoxyadenosine + Orthophosphate (R02088, EC 3.1.3.5). Catalysed by 5'-nucleotidase: MUU74_01395; 5'/3'-nucleotidase: surE.
  Deoxyadenosine => dAMP. ATP + Deoxyadenosine <=> ADP + dAMP (R02089, EC 2.7.1.76). Catalysed by deoxyadenosine/deoxycytidine kinase: MUU74_11455.
  Deoxyadenosine <=> Adenine. Deoxyadenosine + Orthophosphate <=> Adenine + 2-Deoxy-D-ribose 1-phosphate (R02557, EC 2.4.2.1). Catalysed by purine-nucleoside phosphorylase: deoD.

Modules complete in this genome:
  Adenine ribonucleotide biosynthesis, IMP => ADP,ATP (M00049)
  Guanine ribonucleotide biosynthesis, IMP => GDP,GTP (M00050)
  Pyrimidine ribonucleotide biosynthesis, UMP => UDP/UTP,CDP/CTP (M00052)
  Deoxyribonucleotide biosynthesis, ADP/GDP/CDP/UDP => dATP/dGTP/dCTP/dUTP (M00053)
